A KEGG organism pathway
Organism: Streptomyces sp. HU2014 (Prokaryotes > Bacteria > Actinomycetota > Streptomyces)
Derived from the reference map by orthology, which does not show that the pathway is active here.
Only part of this genome's gene assignments is listed here.

[Reactions]
  Penicillin => Penicilloic acid. Penicillin + H2O <=> Penicilloic acid (R06363, EC 3.5.2.6). Catalysed by beta-lactamase class A: bla (M1P56_18220).

This pathway is Penicillin and cephalosporin biosynthesis - Streptomyces sp. HU2014.
KEGG pathway sthu00311
Class: Metabolism > Biosynthesis of other secondary metabolites
